1496.16375.PATRIC.KEGGprot.bhi (csbl/cdifficile_diet_interactions): Cysteine and methionine metabolism
Organism: an organism or community that the file does not name
27 reactions and 42 genes.
The model file names no subsystems; reactions are grouped by the subsystem or pathway that their identifiers have in BiGG, VMH, KEGG or MetaCyc, so a group may be only a fragment of its pathway.
Identifiers like cdf:CD630_15950 are KEGG genes, often of other species, which seem to stand in for this genome's matching genes.

reaction | equation | compartment | EC | gene rule | PMID
rxn27109_c: Serine Acetyltransferase | Acetyl-CoA + L-Serine <=> CoA + O-Acetyl-L-serine | cytosol | 2.3.1.30 | cdf:CD630_15950 or bsym:CIT39_05030 | -
rxn32343_c: Cysteine Synthase | H2S + O-Acetyl-L-serine => Acetate + L-Cysteine | cytosol | 2.5.1.47, 2.5.1.65 | pfla:Pflav_073950 or cdf:CD630_16650 or cdf:CD630_15940 | -
rxn33352_c: L-Cysteine Hydrogen-Sulfide-Lyase (Deaminating; Pyruvate-Forming) | H2O + L-Cysteine => NH3 + Pyruvate + H+ + H2S | cytosol | 4.1.99.1, 4.4.1.1, 4.4.1.28 | cdc:CD196_1806 or fmo:C4N19_07470 or cdf:CD630_34410 or cdf:CD630_24840 or mvu:Metvu_0638 or cdf:CD630_27330 or fpe:Ferpe_0257 or cdf:CD630_26960 | -
rxn01735_c: L-Cystine L-Cysteine-Lyase (Deaminating) | L-Cystine + H2O <=> Thiocysteine + NH3 + Pyruvate | cytosol | 4.4.1.1, 4.4.1.8 | cdc:CD196_1806 or fmo:C4N19_07470 or cdf:CD630_34410 or cdf:CD630_24840 or cdf:CD630_27330 or fpe:Ferpe_0257 or cdf:CD630_26960 | -
rxn02229_c: 3-Mercaptopyruvate:cyanide sulfurtransferase | Sulfite + Mercaptopyruvate <=> Pyruvate + H2S2O3 | cytosol | 2.8.1.2 | cdf:CD630_15350 | -
rxn35281_c: O-Acetyl-L-Homoserine:Hydrogen Sulfide S-(3-Amino-3-Carboxypropyl)Transferase | O-Acetyl-L-homoserine + H2S => Acetate + Homocysteine | cytosol | 2.5.1.49, 4.2.99.10 | cdf:CD630_18250 | -
rxn33400_c: ADENOSYLHOMOCYSTEINASE-RXN | H2O + S-Adenosyl-homocysteine <=> Homocysteine + Adenosine | cytosol | 3.3.1.1 | prg:RB151_009590 | -
rxn35345_c: 5-Methyltetrahydrofolate:L-homocysteine S-methyltransferase | Homocysteine + 5-Methyltetrahydrofolate <=> L-Methionine + Tetrahydrofolate | cytosol | 2.1.1.13 | cdf:CD630_35960 or eel:EUBELI_01383 | -
rxn32249_c: 2-keto-4-methylthiobutyrate transamination | 4-methylthio 2-oxobutyrate + L-Glutamate <=> L-Methionine + 2-Oxoglutarate | cytosol | 2.6.1.5, 2.6.1.57 | cdf:CD630_23820 or mdv:C5Q96_00430 | -
rxn33740_c: L-Cysteate:2-oxoglutarate aminotransferase | L-Cysteate + 2-Oxoglutarate <=> 3-Sulfopyruvate + L-Glutamate | cytosol | 2.6.1.1 | cdf:CD630_01070 or pdc:CDIF630_03092 or cdf:CD630_13390 | -
rxn33295_c: 3-Sulfino-L-Alanine:2-Oxoglutarate Aminotransferase | 2-Oxoglutarate + 3-Sulfinoalanine <=> 3-Sulfinopyruvate + L-Glutamate | cytosol | 2.6.1.1 | cdf:CD630_01070 or pdc:CDIF630_03092 or cdf:CD630_13390 | -
rxn30731_c: L-Methionine methanethiol-lyase (deaminating) | H2O + L-Methionine => MTTL + NH3 + 2-Oxobutyrate | cytosol | 4.4.1.11 | cdf:CD630_35770 or cbi:CLJ_B0032 | -
rxn28979_c: Methionine Adenosyltransferase | H2O + ATP + L-Methionine => Phosphate + PPi + S-Adenosyl-L-methionine + H+ | cytosol | 2.5.1.6 | cdf:CD630_01300 | -
rxn35283_c: DNA (cytosine-5-)-methyltransferase | DNA cytosine + S-Adenosyl-L-methionine <=> DNA 5-methylcytosine + S-Adenosyl-homocysteine + H+ | cytosol | 2.1.1.37 | aarg:Aargi30884_20100 or este:HNV03_03790 or rhey:FEE42_12115 or rto:RTO_14860 or dsw:QR90_05065 or kan:IMCC3317_00230 | -
rxn00143_c: S-Adenosyl-L-homocysteine homocysteinylribohydrolase | S-Adenosyl-homocysteine + H2O <=> S-Ribosylhomocysteine + Adenine | cytosol | 3.2.2.9 | cdf:CD630_26110 or rob:CK5_10360 | -
rxn30734_c: 5'-methylthioadenosine nucleosidase | 5-Methylthioadenosine + H2O <=> 5-Methylthio-D-ribose + Adenine | cytosol | 3.2.2.16, 3.2.2.9 | cdf:CD630_26110 or rob:CK5_10360 | -
rxn01022_c: S-Methyl-5'-Thioadenosine:Phosphate S-Methyl-5-Thio-Alpha-D-Ribosyl-Transferase | methylthioribose-1-phosphate + Adenine => Phosphate + 5-Methylthioadenosine | cytosol | 2.4.2.28 | thef:E1B22_09150 | -
rxn28988_c: Putrescine Aminopropyltransferase | S-Adenosylmethioninamine + Putrescine <=> Spermidine + H+ + 5-Methylthioadenosine | cytosol | 2.5.1.16 | cdf:CD630_08900 | -
rxn34576_c: S-Adenosylmethioninamine:Spermidine 3-Aminopropyltransferase | Spermine + H+ + 5-Methylthioadenosine <=> Spermidine + S-Adenosylmethioninamine | cytosol | 2.5.1.16, 2.5.1.22 | cdf:CD630_08900 | -
rxn14169_c: S-(5-deoxy-D-ribos-5-yl)-L-homocysteine homocysteine-lyase[(4S)-4,5-dihydroxypentan-2,3-dione-forming] | S-Ribosylhomocysteine => N-(3-Oxododecanoyl)homoserine lactone + Homocysteine | cytosol | 4.4.1.21 | cdf:CD630_35980 | -
rxn32132_c: Adenosylmethionine Decarboxylase | S-Adenosyl-L-methionine + H+ => CO2 + S-Adenosylmethioninamine | cytosol | 4.1.1.50 | cdf:CD630_08890 | -
rxn30634_c: Beta-cystathionase | (2R)-2-azaniumyl-4-{[(2R)-2-azaniumyl-2-carboxylatoethyl]sulfanyl}butanoate + H2O => NH3 + Pyruvate + Homocysteine | cytosol | 4.4.1.8 | cdc:CD196_1806 or fmo:C4N19_07470 or cdf:CD630_34410 or cdf:CD630_24840 or cdf:CD630_27330 or fpe:Ferpe_0257 or cdf:CD630_26960 | -
rxn00624_c: 3-Sulfino-L-alanine 4-carboxy-lyase | 3-Sulfinoalanine + H+ <=> Sulfur dioxide + L-Alanine | cytosol | 4.1.1.12 | dor:Desor_4048 | -
rxn00426_c: L-Serine hydro-lyase (deaminating) | L-Serine <=> Dehydroalanine + H2O | cytosol | 4.3.1.17 | cdf:CD630_32220 | -
rxn33981_c: Homoserine O-Succinyltransferase | Succinyl-CoA + L-Homoserine => O-Succinyl-L-homoserine + CoA | cytosol | 2.3.1.46 | cdf:CD630_18260 | -
rxn01303_c: Acetyl-CoA:L-homoserine O-acetyltransferase | Acetyl-CoA + L-Homoserine => CoA + O-Acetyl-L-homoserine | cytosol | 2.3.1.31 | cdf:CD630_18260 | -
rxn02228_c: 3-Mercaptolactate:NAD+ oxidoreductase | 3-Mercaptolactate + NAD <=> Mercaptopyruvate + NADH + H+ | cytosol | 1.1.1.27 | cdf:CD630_21640 | -